Lysine biosynthesis in Felis catus
Subsystem of Path2Models BMID000000142153, a genome-scale metabolic model of Felis catus. It holds 7 reactions and 5 genes.
The model assigns no subsystems; reactions are grouped by the KEGG pathway of their KEGG reaction, so a group may be only a fragment of its pathway. Arrows are two-way because the pipeline did not curate directions.

1. L-2-aminoadipate-6-semialdehyde:NAD(P)+ 6-oxidoreductase, EC 1.2.1.31
   H(+) + L-2-aminoadipate + ATP ⇌ diphosphate(3-) + L-Aminoadipate_adenylate  (intracellular)
   Genes: ALDH7A1
   KEGG R03098

2. L-2-Aminoadipate-6-semialdehyde:NAD(P)+ 6-oxidoreductase, EC 1.2.1.31
   L-Aminoadipate_adenylate + Holo-Lys2 ⇌ H(+) + AMP + alpha-Aminoadipoyl-S-acyl enzyme  (intracellular)
   Genes: ALDH7A1
   KEGG R04863

3. L-2-Aminoadipate-6-semialdehyde:NAD(P)+ 6-oxidoreductase, EC 1.2.1.31
   H(+) + alpha-Aminoadipoyl-S-acyl enzyme + NADPH ⇌ allysine zwitterion + NADP(+) + Holo-Lys2  (intracellular)
   Genes: ALDH7A1
   KEGG R04390

4. N6-(L-1,3-Dicarboxypropyl)-L-lysine:NADP+ oxidoreductase, EC 1.5.1.10, 1.5.1.9
   H2O + L-saccharopine + NADP(+) ⇌ H(+) + allysine zwitterion + NADPH + L-glutamate  (intracellular)
   Genes: AASS
   KEGG R02315

5. L-2-aminoadipate:2-oxoglutarate aminotransferase, EC 2.6.1.39
   2-oxoglutarate + L-2-aminoadipate ⇌ 2-oxoadipate(2-) + L-glutamate  (intracellular)
   Genes: AADAT
   KEGG R01939

6. 2-Hydroxybutane-1,2,4-tricarboxylate hydro-lyase, EC 4.2.1.114, 4.2.1.36, 4.2.1.79
   H2O + but-1-ene-1,2,4-tricarboxylate ⇌ (2R)-homocitrate  (intracellular)
   Genes: ACO1 or ACO2
   KEGG R03444

7. N6-(L-1,3-Dicarboxypropyl)-L-lysine:NAD+ oxidoreductase (L-lysine-forming), EC 1.5.1.7
   H2O + L-saccharopine + NAD(+) ⇌ H(+) + NADH(2-) + 2-oxoglutarate + L-lysinium(1+)  (intracellular)
   Genes: AASS
   KEGG R00715

Genes: ALDH7A1, AADAT, ACO1, ACO2, AASS